yh2_transposed_filled_constrained (YahyaFarooqi/AntiGEM): Glycine and Serine Metabolism
Organism: Bacillus subtilis subsp. subtilis str. 168
4 reactions and 4 genes.
The model file names no subsystems; reactions are grouped by the subsystem or pathway that their identifiers have in BiGG, VMH, KEGG or MetaCyc, so a group may be only a fragment of its pathway.

reaction | equation | compartment | EC | gene rule | PMID
Phosphoglycerate dehydrogenase | 3-Phospho-D-glycerate + NAD+ ⇌ 3-Phosphohydroxypyruvate + H+ + NADH | cytosol | 1.1.1.95 | serA [BSU23070] | -
Phosphoserine transaminase | 3-Phosphohydroxypyruvate + L-Glutamate ⇌ 2-Oxoglutarate + O-Phospho-L-serine | cytosol | 2.6.1.52 | serC [BSU10020] | -
Phosphoserine phosphatase (L-serine) | H2O + O-Phospho-L-serine → Phosphate + L-Serine | cytosol | 3.1.3.3 | rsbX [BSU04740] | -
Glycine hydroxymethyltransferase, reversible | L-Serine + 5,6,7,8-Tetrahydrofolate ⇌ Glycine + H2O + 5,10-Methylenetetrahydrofolate | cytosol | 2.1.2.1 | glyA [BSU36900] | -